Coenzyme B Biosynthesis in an organism or community that the file does not name
Subsystem of draft (petemeng/metagenomics-best-practices), a genome-scale metabolic model of an organism or community that the file does not name. It holds 14 reactions and 4 genes.
The model file names no subsystems; reactions are grouped by the subsystem or pathway that their identifiers have in BiGG, VMH, KEGG or MetaCyc, so a group may be only a fragment of its pathway.

reaction | equation | compartment | EC | gene rule | PMID
AKGCAL | Acetyl-CoA + 2-Oxoglutarate → Coenzyme A + H+ + Trans-homoaconitate | cytosol | 4.1.3 | SGB_008__k141_43598_3 | -
THACH | H2O + Trans-homoaconitate ⇌ S-homocitrate | cytosol | - | - | -
SHCD | S-homocitrate ⇌ H2O + Cis-homoaconitate | cytosol | - | - | -
CHACH | H2O + Cis-homoaconitate ⇌ Threo-isohomocitrate | cytosol | - | SGB_008__k141_4687_1 and SGB_008__k141_5740_3 | -
TIHCD | Threo-isohomocitrate + Nicotinamide adenine dinucleotide → CO2 + Nicotinamide adenine dinucleotide - reduced + 2-oxohexanedioic acid | cytosol | - | SGB_008__k141_55538_5 | -
AKACAL | Acetyl-CoA + H2O + 2-oxohexanedioic acid → (R)-(homo)2citrate + Coenzyme A + H+ | cytosol | - | SGB_008__k141_43598_3 | -
RH2CD | (R)-(homo)2citrate ⇌ Cis-(homo)2aconitate + H2O | cytosol | 4.2.1.114 | SGB_008__k141_4687_1 and SGB_008__k141_5740_3 | -
CH2ACH | Cis-(homo)2aconitate + H2O ⇌ (-)threo-iso(homo)2citrate | cytosol | 4.2.1.114 | SGB_008__k141_4687_1 and SGB_008__k141_5740_3 | -
TIH2CD | Nicotinamide adenine dinucleotide + (-)threo-iso(homo)2citrate → CO2 + Nicotinamide adenine dinucleotide - reduced + 2-oxoheptanedioic acid | cytosol | - | SGB_008__k141_55538_5 | -
AKPCAL | Acetyl-CoA + H2O + 2-oxoheptanedioic acid → (R)-(homo)3citrate + Coenzyme A + H+ | cytosol | - | SGB_008__k141_43598_3 | -
RH3CD | (R)-(homo)3citrate ⇌ H2O + Cis-(homo)3aconitate | cytosol | 4.2.1.114 | SGB_008__k141_4687_1 and SGB_008__k141_5740_3 | -
CH3ACH | H2O + Cis-(homo)3aconitate ⇌ (-)threo-iso(homo)3citrate | cytosol | 4.2.1.114 | SGB_008__k141_4687_1 and SGB_008__k141_5740_3 | -
TIH3CD | Nicotinamide adenine dinucleotide + (-)threo-iso(homo)3citrate → 2-oxooctanedioic acid + CO2 + Nicotinamide adenine dinucleotide - reduced | cytosol | - | SGB_008__k141_55538_5 | -
AKSCAL | 2-oxooctanedioic acid + Acetyl-CoA + H2O → (R)-Glycerate + Pimeloyl-CoA | cytosol | - | - | -

Genes: SGB_008__k141_43598_3, SGB_008__k141_4687_1, SGB_008__k141_5740_3, SGB_008__k141_55538_5